# Lysine degradation - Erythrobacter sp. SDW2
KEGG pathway erys00310
Organism: Erythrobacter sp. SDW2 (Prokaryotes > Bacteria > Alphaproteobacteria > Erythrobacter)
The steps and any description are KEGG's general ones. This genome's genes are matched to them by orthology.
Only part of this genome's gene assignments is listed here.
Class: Metabolism > Amino acid metabolism

[Reactions]
- 5-Oxopentanoate <=> Glutarate. 5-Oxopentanoate + NAD+ + H2O <=> Glutarate + NADH + H+ (R02401, EC 1.2.1.20). Catalysed by succinate-semialdehyde dehydrogenase / glutarate-semialdehyde dehydrogenase: LY632_04240.
- Glutaryl-CoA => Crotonoyl-CoA. Glutaryl-CoA + Electron-transferring flavoprotein <=> Crotonoyl-CoA + Reduced electron-transferring flavoprotein + CO2 (R02488, EC 1.3.8.6). Catalysed by glutaryl-CoA dehydrogenase: LY632_05565.
- Crotonoyl-CoA => (S)-3-Hydroxybutanoyl-CoA. (S)-3-Hydroxybutanoyl-CoA <=> Crotonoyl-CoA + H2O (R03026, EC 4.2.1.17). Catalysed by enoyl-CoA hydratase: LY632_13780.
- Acetoacetyl-CoA => Acetyl-CoA. 2 Acetyl-CoA <=> CoA + Acetoacetyl-CoA (R00238, EC 2.3.1.16, 2.3.1.9). Catalysed by acetyl-CoA C-acetyltransferase: LY632_00275, LY632_03520, LY632_03590, LY632_08085, LY632_12775, LY632_13520.
- [Dihydrolipoyllysine-residue succinyltransferase] S-glutaryldihydrolipoyllysine => Glutaryl-CoA. Glutaryl-CoA + Enzyme N6-(dihydrolipoyl)lysine <=> CoA + [Dihydrolipoyllysine-residue succinyltransferase] S-glutaryldihydrolipoyllysine (R02571, EC 2.3.1.61). Catalysed by 2-oxoglutarate dehydrogenase E2 component (dihydrolipoamide succinyltransferase): odhB (LY632_06820).
- Enzyme N6-(dihydrolipoyl)lysine => Enzyme N6-(lipoyl)lysine. Enzyme N6-(dihydrolipoyl)lysine + NAD+ <=> Enzyme N6-(lipoyl)lysine + NADH + H+ (R07618, EC 1.8.1.4). Catalysed by dihydrolipoyl dehydrogenase: lpdA (LY632_06810), lpdA (LY632_08615).
